One subsystem of Lactobacillus jensenii IM59 (Tjmoutinho/Lactobacillus), a genome-scale metabolic model of Lactobacillus jensenii IM59: 8 reactions and 6 genes.
The model file names no subsystems; reactions are grouped by the subsystem or pathway that their identifiers have in BiGG, VMH, KEGG or MetaCyc, so a group may be only a fragment of its pathway.

reaction | equation | compartment | EC | gene rule | PMID
sn-Glycero-3-phosphocholine glycerophosphohydrolase | H2O + Glycerophosphocholine => H+ + Glycerol-3-phosphate + Choline | cytosol | 3.1.4.2, 3.1.4.46 | 1434655_._3_._peg_._1504 | -
sn-Glycerol-3-phosphate:NADP+ 2-oxidoreductase | NADP + Glycerol-3-phosphate <=> NADPH + H+ + Glycerone-phosphate | cytosol | 1.1.1.94 | 1434655_._3_._peg_._736 or 1434655_._3_._peg_._736 | -
sn-Glycerol-3-phosphate:NAD+ 2-oxidoreductase | NAD + Glycerol-3-phosphate <=> NADH + H+ + Glycerone-phosphate | cytosol | 1.1.1.8, 1.1.1.94 | 1434655_._3_._peg_._736 or 1434655_._3_._peg_._736 | -
sn-Glycero-3-phosphoethanolamine glycerophosphohydrolase | H2O + Glycerophosphoethanolamine <=> H+ + Glycerol-3-phosphate + Aminoethanol | cytosol | 3.1.4.2, 3.1.4.46 | 1434655_._3_._peg_._1504 | -
CTP:sn-glycerol-3-phosphate cytidylyltransferase | CTP + Glycerol-3-phosphate <=> PPi + CDPglycerol | cytosol | 2.7.7.39 | 1434655_._3_._peg_._910 | -
ethanolamine ammonia-lyase (acetaldehyde-forming) | Aminoethanol <=> NH3 + Acetaldehyde | cytosol | 4.3.1.7 | 1434655_._3_._peg_._1376 | -
ATP:choline phosphotransferase | ATP + Choline <=> ADP + H+ + Phosphocholine | cytosol | 2.7.1.32 | 1434655_._3_._peg_._999 | -
CTP:ethanolamine-phosphate cytidylyltransferase | CTP + Phosphoethanolamine <=> PPi + CDPethanolamine | cytosol | 2.7.7.14 | 1434655_._3_._peg_._575 | -

Subsystem: Glycerophospholipid metabolism